testNP (npalominos/unidad-de-investigacion-1): Alternate Carbon Metabolism
Organism: Pseudomonas syringae
16 reactions and 3 genes.
The model file names no subsystems; reactions are grouped by the subsystem or pathway that their identifiers have in BiGG, VMH, KEGG or MetaCyc, so a group may be only a fragment of its pathway.

reaction | equation | compartment | EC | gene rule | PMID
aldehyde dehydrogenase acetaldehyde NAD | Acetate + H + Nicotinamide adenine dinucleotide reduced => Acetaldehyde + H2O + NAD+ | cytosol | 1.2.1.3, 1.2.1.5 | - | -
fructose 1 phosphate kinase reversible | ADP + D Fructose 1 6 bisphosphate + H <=> ATP + D Fructose 1 phosphate | cytosol | 2.7.1.56 | - | -
glycerol 3 phosphate dehydrogenase NADP | Dihydroxyacetone_phosphate + H + Nicotinamide adenine dinucleotide phosphate reduced <=> Glycerol 3 phosphate + NADP+ | cytosol | 1.1.1.94 | - | -
glycerol kinase | ADP [cytosol] + Glycerol 3 phosphate [cytosol] + H [cytosol] => ATP [cytosol] + Glycerol [periplasm] | several | 2.7.1.30 | - | -
alcohol dehydrogenase glycerol | Glycerol [periplasm] + NAD+ [cytosol] <=> D_Glyceraldehyde [cytosol] + H [cytosol] + Nicotinamide adenine dinucleotide reduced [cytosol] | several | 1.1.1.21, 1.1.1.72 | - | -
gluconokinase | 6 Phospho D gluconate [cytosol] + ADP [cytosol] + H [cytosol] => ATP [cytosol] + D_Gluconate [periplasm] | several | 2.7.1.12 | PSPTO_3564 | -
methylisocitrate lyase | Pyruvate + Succinate <=> methylisocitrate | cytosol | 4.1.3.30 | - | -
2 methylisocitrate dehydratase | methylisocitrate <=> cis 2 Methylaconitate + H2O | cytosol | 4.2.1.99 | - | -
2 methylcitrate dehydratase | cis 2 Methylaconitate + H2O => 2_Methylcitrate | cytosol | 4.2.1.79 | PSPTO_3057 | -
2 methylcitrate synthase | 2_Methylcitrate + Coenzyme_A + H => H2O + Oxaloacetate + Propanoyl_CoA | cytosol | 2.3.3.5 | PSPTO_2288 | -
ribose 1 5 bisphosphokinase | ADP + 5 Phospho alpha D ribose 1 diphosphate => ATP + D Ribose 1 5 bisphosphate | cytosol | 2.7.4.23 | - | -
ribose 1 phosphokinase | ADP + H + D Ribose 1 5 bisphosphate => ATP + alpha-D-Ribose 1-phosphate | cytosol | - | - | -
Taurine dioxygenase | Aminoacetaldehyde + CO2 + H + Sulfite + Succinate => 2_Oxoglutarate + O2 + Taurine | cytosol | 1.14.11.17 | - | -
tartronate semialdehyde reductase | R Glycerate + NAD+ <=> 2 Hydroxy 3 oxopropanoate + H + Nicotinamide adenine dinucleotide reduced | cytosol | 1.1.1, 1.1.1.60 | - | -
hydroxypyruvate isomerase | 2 Hydroxy 3 oxopropanoate <=> Hydroxypyruvate | cytosol | 5.3.1.22 | - | -
phosphoglucomutase | D Glucose 6 phosphate <=> D Glucose 1 phosphate | cytosol | 5.4.2.2, 5.4.2.5, 5.4.2.8 | - | -

Genes: PSPTO_3564, PSPTO_3057, PSPTO_2288